Cardiolipin Biosynthesis CL(16:0/18:1(9Z)/18:1(9Z)/16:1(9Z)) (SMP0068679, PW069692)

Organism: Mus musculus
Category: Metabolite Pathway / Metabolic
Propagated by homology from SMP0027230

Summary:
Cardiolipin (CL) is an important component of the inner mitochondrial membrane where it constitutes about 20% of the total lipid composition. It is essential for the optimal function of numerous enzymes that are involved in mitochondrial energy metabolism (Wikipedia). Cardiolipin biosynthesis occurs mainly in the mitochondria, but there also exists an alternative synthesis route for CDP-diacylglycerol that takes place in the endoplasmic reticulum. This second route may supplement this pathway. All membrane-localized enzymes are coloured dark green in the image. First, dihydroxyacetone phosphate (or glycerone phosphate) from glycolysis is used by the cytosolic enzyme glycerol-3-phosphate dehydrogenase [NAD(+)] to synthesize sn-glycerol 3-phosphate. Second, the mitochondrial outer membrane enzyme glycerol-3-phosphate acyltransferase esterifies an acyl-group to the sn-1 position of sn-glycerol 3-phosphate to form 1-acyl-sn-glycerol 3-phosphate (lysophosphatidic acid or LPA). Third, the enzyme 1-acyl-sn-glycerol-3-phosphate acyltransferase converts LPA into phosphatidic acid (PA or 1,2-diacyl-sn-glycerol 3-phosphate) by esterifying an acyl-group to the sn-2 position of the glycerol backbone. PA is then transferred to the inner mitochondrial membrane to continue cardiolipin synthesis. Fourth, magnesium-dependent phosphatidate cytidylyltransferase catalyzes the conversion of PA into CDP-diacylglycerol. Fifth, CDP-diacylglycerol--glycerol-3-phosphate 3-phosphatidyltransferase synthesizes phosphatidylglycerophosphate (PGP). Sixth, phosphatidylglycerophosphatase and protein-tyrosine phosphatase dephosphorylates PGP to form phosphatidylglycerol (PG). Last, cardiolipin synthase catalyzes the synthesis of cardiolipin by transferring a phosphatidyl group from a second CDP-diacylglycerol to PG. It requires a divalent metal cation cofactor.

Proteins:
Glycerol-3-phosphate acyltransferase 1, mitochondrial (Gpam, Q61586); Phosphatidylglycerophosphatase and protein-tyrosine phosphatase 1 (Ptpmt1, Q66GT5); CDP-diacylglycerol--glycerol-3-phosphate 3-phosphatidyltransferase, mitochondrial (Pgs1, Q8BHF7); Phosphatidate cytidylyltransferase 2 (Cds2, Q99L43); 1-acyl-sn-glycerol-3-phosphate acyltransferase epsilon (Agpat5, Q9D1E8); Cardiolipin synthase (CMP-forming) (Crls1, Q80ZM8); Glycerol-3-phosphate dehydrogenase [NAD(+)], cytoplasmic (Gpd1, P13707)

Metabolites:
CDP-DG(16:0/18:1(9Z)); CDP-DG(18:1(9Z)/16:1(9Z)); CL(16:0/18:1(9Z)/18:1(9Z)/16:1(9Z)); Coenzyme A; Cytidine monophosphate; Cytidine triphosphate; Dihydroxyacetone phosphate; Glycerol 3-phosphate; Hydrogen Ion; LPA(16:0/0:0); NAD; NADH; Oleoyl-CoA; PA(16:0/18:1(9Z)); PG(16:0/18:1(9Z)); PGP(16:0/18:1(9Z)); Palmityl-CoA; Phosphate; Pyrophosphate; Water

Reactions:
1. NADH + Dihydroxyacetone phosphate + Hydrogen Ion => NAD + Glycerol 3-phosphate; enzyme: Glycerol-3-phosphate dehydrogenase [NAD(+)], cytoplasmic (Gpd1)
2. Palmityl-CoA + Glycerol 3-phosphate => Coenzyme A + LPA(16:0/0:0); enzyme: Glycerol-3-phosphate acyltransferase 1, mitochondrial (Gpam)
3. Oleoyl-CoA + LPA(16:0/0:0) => Coenzyme A + PA(16:0/18:1(9Z)); enzyme: 1-acyl-sn-glycerol-3-phosphate acyltransferase epsilon (Agpat5)
4. Transport: PA(16:0/18:1(9Z)) [Mitochondrial Outer Membrane] => PA(16:0/18:1(9Z)) [Mitochondrial Inner Membrane]
5. PA(16:0/18:1(9Z)) + Cytidine triphosphate => CDP-DG(16:0/18:1(9Z)) + Pyrophosphate; enzyme: Phosphatidate cytidylyltransferase 2 (Cds2); EC 2.7.7.41
6. CDP-DG(16:0/18:1(9Z)) + Glycerol 3-phosphate => Cytidine monophosphate + PGP(16:0/18:1(9Z)); enzyme: CDP-diacylglycerol--glycerol-3-phosphate 3-phosphatidyltransferase, mitochondrial (Pgs1); EC 2.7.8.5
7. Water + PGP(16:0/18:1(9Z)) => PG(16:0/18:1(9Z)) + Phosphate; enzyme: Phosphatidylglycerophosphatase and protein-tyrosine phosphatase 1 (Ptpmt1)
8. PG(16:0/18:1(9Z)) + CDP-DG(18:1(9Z)/16:1(9Z)) => Cytidine monophosphate + CL(16:0/18:1(9Z)/18:1(9Z)/16:1(9Z)); enzyme: Cardiolipin synthase (CMP-forming) (Crls1)

Linked pathways:
Glycolysis via Dihydroxyacetone phosphate

References:
PMID 22409430